Pentose phosphate pathway in Saccharomyces cerevisiae S288C
Subsystem of Model Exported from COBRA Toolbox (hongzhonglu/yeast_GEM_multi_omics_analysis), a genome-scale metabolic model of Saccharomyces cerevisiae S288C. It holds 16 reactions and 21 genes.

- 2-deoxy-D-ribose + ATP → 2-deoxy-D-ribose 5-phosphate + ADP + H+ in the cytoplasm. deoxyribokinase, encoded by RBK1 [YCR036W].
- D-glucose 6-phosphate ⇌ D-glucose 1-phosphate in the cytoplasm. phosphoglucomutase, encoded by PGM2 [YMR105C] or PGM1 [YKL127W].
- alpha-D-ribose 1-phosphate(2-) ⇌ ribose-5-phosphate in the cytoplasm. phosphopentomutase, encoded by PGM1 [YKL127W] or PGM2 [YMR105C] or PRM15 [YMR278W].
- ATP + ribose-5-phosphate → AMP + H+ + PRPP in the cytoplasm. phosphoribosylpyrophosphate synthetase, encoded by (PRS1 [YKL181W] and PRS2 [YER099C]) or (PRS1 [YKL181W] and PRS3 [YHL011C]) or (PRS1 [YKL181W] and PRS4 [YBL068W]) or (PRS2 [YER099C] and PRS5 [YOL061W]) or (PRS4 [YBL068W] and PRS5 [YOL061W]).
- D-ribulose 5-phosphate ⇌ ribose-5-phosphate in the cytoplasm. ribose-5-phosphate isomerase, encoded by RKI1 [YOR095C].
- D-xylulose 5-phosphate + ribose-5-phosphate ⇌ glyceraldehyde 3-phosphate + sedoheptulose 7-phosphate in the cytoplasm. transketolase 1, encoded by TKL2 [YBR117C] or TKL1 [YPR074C].
- glyceraldehyde 3-phosphate + sedoheptulose 7-phosphate ⇌ D-erythrose 4-phosphate + D-fructose 6-phosphate in the cytoplasm. transaldolase, encoded by NQM1 [YGR043C] or TAL1 [YLR354C].
- D-erythrose 4-phosphate + D-xylulose 5-phosphate ⇌ D-fructose 6-phosphate + glyceraldehyde 3-phosphate in the cytoplasm. transketolase 2, encoded by TKL2 [YBR117C] or TKL1 [YPR074C].
- ATP + D-ribose → ADP + H+ + ribose-5-phosphate in the cytoplasm. ribokinase, encoded by RBK1 [YCR036W]. KEGG ID curated (PR #220)
- H+ + NADPH + 5-dehydro-D-gluconate → NADP(+) + D-gluconate in the cytoplasm. D-Gluconate:NADP+ 5-oxidoreductase, no gene assigned.
- D-glucose 6-phosphate + NADP(+) → 6-O-phosphono-D-glucono-1,5-lactone + H+ + NADPH in the cytoplasm. glucose 6-phosphate dehydrogenase, encoded by ZWF1 [YNL241C].
- 6-O-phosphono-D-glucono-1,5-lactone + H2O → 6-phospho-D-gluconate + H+ in the cytoplasm. 6-phosphogluconolactonase, encoded by SOL4 [YGR248W] or SOL3 [YHR163W].
- 6-phospho-D-gluconate + NADP(+) → CO2 + D-ribulose 5-phosphate + NADPH in the cytoplasm. phosphogluconate dehydrogenase, encoded by GND2 [YGR256W] or GND1 [YHR183W].
- D-ribulose 5-phosphate ⇌ D-xylulose 5-phosphate in the cytoplasm. ribulose 5-phosphate 3-epimerase, encoded by RPE1 [YJL121C].
- ATP + D-gluconate ⇌ 6-phospho-D-gluconate + ADP + H+ in the cytoplasm. ATP:D-Gluconate 6-phosphotransferase, encoded by YDR248C. added after new annotation (PR #142)
- 6-phospho-D-gluconate + H2O → phosphate + D-gluconate in the cytoplasm. 6-phosphogluconate phosphatase, no gene assigned. metabolites observed in metabolomics data (PR #156) | model.S(610,3928) curated (PR #222)

Genes: SOL4, SOL3, RBK1, ZWF1, PGM2, PGM1, GND2, GND1, PRM15, PRS1, PRS2, PRS3, PRS4, PRS5, RKI1, RPE1, NQM1, TAL1, TKL2, TKL1, YDR248C